Vitamins and Cofactor Biosynthesis in an organism or community that the file does not name
Subsystem of SRR9275238.asm1 (Gibbons-Lab/2021_microbiome_course_data), a genome-scale metabolic model of an organism or community that the file does not name. It holds 4 reactions and 1 gene.
The model file names no subsystems; reactions are grouped by the subsystem or pathway that their identifiers have in BiGG, VMH, KEGG or MetaCyc, so a group may be only a fragment of its pathway.

1. Hydroxymethylpyrimidine kinase (CTP)
   4-Amino-5-hydroxymethyl-2-methylpyrimidine + CTP => 4-Amino-2-methyl-5-phosphomethylpyrimidine + CDP + H+  (cytosol)
   Genes: k141_21_18

2. Hydroxymethylpyrimidine kinase (UTP)
   4-Amino-5-hydroxymethyl-2-methylpyrimidine + UTP => 4-Amino-2-methyl-5-phosphomethylpyrimidine + H+ + UDP  (cytosol)
   Genes: k141_21_18

3. Hydroxymethylpyrimidine kinase (GTP)
   4-Amino-5-hydroxymethyl-2-methylpyrimidine + GTP => 4-Amino-2-methyl-5-phosphomethylpyrimidine + GDP + H+  (cytosol)
   Genes: k141_21_18

4. Phosphopantothenate-cysteine ligase, EC 6.3.2.5
   D-4'-Phosphopantothenate + CTP + L-Cysteine => N-((R)-4-Phosphopantothenoyl)-L-cysteine + CDP + H+ + Phosphate  (cytosol)